AGORA2 Staphylococcus aureus M0212: Folate metabolism
Organism: Staphylococcus aureus M0212
24 reactions and 18 genes.

1. 4-amino-4-deoxychorismate synthase (ADCS), EC 2.6.1.85
   chorismate + L-glutamine → 4-amino-4-deoxychorismate + L-glutamate  (cytosol)
   Genes: 1158515.3.634_21.peg or 1158515.3.635_22.peg

2. 4-aminobenzoate synthase (ADCL), EC 4.1.3.38
   4-amino-4-deoxychorismate → 4-Aminobenzoate + H+ + Pyruvate  (cytosol)
   Genes: 1158515.3.635_22.peg or 1158515.3.636.peg

3. dihydropteroate synthase (DHPS), EC 2.5.1.15
   2-Amino-4-hydroxy-6-hydroxymethyl-7,8-dihydropteridine + 4-Aminobenzoate → Dihydropteroate + H2O  (cytosol)
   Genes: UGE_RS06170

4. dihydrofolate synthase (DHFS), EC 6.3.2.12
   ATP + Dihydropteroate + L-glutamate → ADP + 7,8-Dihydrofolate + H+ + phosphate  (cytosol)
   Genes: 1158515.3.1621_11_19.peg

5. dihydrofolate reductase (DHFOR2), EC 1.5.1.3
   7,8-Dihydrofolate + NADP+ ⇌ Folate + NADPH  (cytosol)
   Genes: UGE_RS10955

6. Dihydrofolate Reductase (DHFR), EC 1.5.1.3
   7,8-Dihydrofolate + H+ + NADPH ⇌ NADP+ + 5,6,7,8-Tetrahydrofolate  (cytosol)
   Genes: 1158515.3.1384_12.peg

7. TetrahydrofolateL-glutamate gamma-ligase (ADP-forming) (FPGS_tm), EC 6.3.2.17
   ATP + L-glutamate + 5,6,7,8-Tetrahydrofolate → ADP + H+ + phosphate + Tetrahydrofolyl-[Glu](2)  (cytosol)
   Genes: 1158515.3.1621_11_19.peg

8. Formate-Tetrahydrofolate Ligase (FTHFL), EC 6.3.2.17
   ATP + Formate + 5,6,7,8-Tetrahydrofolate → 10-Formyltetrahydrofolate + ADP + phosphate  (cytosol)
   Genes: UGE_RS12460

9. Folylpolyglutamate Synthetase (10Fthf) (FPGS7), EC 6.3.2.17
   10-Formyltetrahydrofolate + ATP + 4 L-glutamate → 10-formyltetrahydrofolate-[Glu](5) + ADP + 3 H2O + H+ + phosphate  (cytosol)
   Genes: UGE_RS12090 and UGE_RS12090

10. Methenyltetrahydrofolate Cyclohydrolase (MTHFC), EC 3.5.4.9
   H2O + 5,10-Methenyltetrahydrofolate ⇌ 10-Formyltetrahydrofolate + H+  (cytosol)
   Genes: UGE_RS12460 or (UGE_RS09155 and UGE_RS09155)

11. dihydropteroate synthase (FOLD3), EC 2.5.1.15
   2-Amino-4-hydroxy-6-hydroxymethyl-7,8-dihydropteridine diphosphate + 4-Aminobenzoate → Dihydropteroate + Diphosphate  (cytosol)
   Genes: 1158515.3.435.peg

12. alkaline phosphatase (Dihydroneopterin) (AKP1), EC 3.1.3.1
   7,8-dihydroneopterin 3-triphosphate(4-) + 3 H2O → Dihydroneopterin + 2 H+ + 3 phosphate  (cytosol)
   Genes: UGE_RS16925

13. dihydroneopterin aldolase (DHNPA), EC 4.1.2.25
   Dihydroneopterin → 2-Amino-4-hydroxy-6-hydroxymethyl-7,8-dihydropteridine + glycolaldehyde  (cytosol)
   Genes: 1158515.3.436_7.peg

14. 2-amino-4-hydroxy-6-hydroxymethyldihydropteridine diphosphokinase (HPPK), EC 2.7.6.3
   2-Amino-4-hydroxy-6-hydroxymethyl-7,8-dihydropteridine + ATP → 2-Amino-4-hydroxy-6-hydroxymethyl-7,8-dihydropteridine diphosphate + AMP + H+  (cytosol)
   Genes: 1158515.3.437.peg

15. Meso-diaminopimelate D-dehydrogenase (DAPMDH), EC 1.4.1.16
   meso-2,6-Diaminoheptanedioate + H2O + NADP+ ⇌ H+ + L-2-Amino-6-oxopimelate + NADPH + Ammonium  (cytosol)
   Genes: 1158515.3.1359.peg

16. Dihydroneopterin triphosphate pyrophosphatase (DNTPPA), EC 3.6.1.-
   7,8-dihydroneopterin 3-triphosphate(4-) + H2O → Dihydroneopterin monophosphate + H+ + Diphosphate  (cytosol)

17. Dihydroneopterin monophosphate dephosphorylase (DNMPPA), EC 3.6.1.-
   Dihydroneopterin monophosphate + H2O → Dihydroneopterin + phosphate  (cytosol)

18. 5-Formethyltetrahydrofolate Cyclo-Ligase (FTHFCL), EC 6.3.3.2
   5-formyltetrahydrofolate(2-) + ATP → ADP + 5,10-Methenyltetrahydrofolate + phosphate  (cytosol)
   Genes: UGE_RS11545

19. Methylenetetrahydrofolate Dehydrogenase (NADP) (MTHFD), EC 1.5.1.5
   5,10-Methylenetetrahydrofolate + NADP+ ⇌ 5,10-Methenyltetrahydrofolate + NADPH  (cytosol)
   Genes: UGE_RS09155 and UGE_RS09155

20. methylenetetrahydrofolate reductase NADPH2 (METFR), EC 1.5.1.20
   5-Methyltetrahydrofolate + NADP+ ⇌ 2 H+ + 5,10-Methylenetetrahydrofolate + NADPH  (cytosol)
   Genes: UGE_RS05525

21. GTP 7, 8-8, 9-Dihydrolase (r0120), EC 3.5.4.16
   GTP + H2O → Formamidopyrimidine nucleoside triphosphate  (cytosol)
   Genes: UGE_RS06510

22. Formamidopyrimidine Nucleoside Triphosphate 7, 8-8, 9-Dihydrolase (r0775), EC 3.5.4.16
   Formamidopyrimidine nucleoside triphosphate + H2O → 2,5-Diaminopyrimidine nucleoside triphosphate + Formate + H+  (cytosol)
   Genes: UGE_RS06510

23. GTP 7, 8-8, 9-Dihydrolase (r0777), EC 3.5.4.16
   2,5-Diaminopyrimidine nucleoside triphosphate → 2,5-Diamino-6-(5-triphosphoryl-3,4-trihydroxy-2-oxopentyl)- amino-4-oxopyrimidine  (cytosol)
   Genes: UGE_RS06510

24. 2-Amino-4-Hydroxy-6- (Erythro-1, 2, 3-Trihydroxypropyl) Dihydropteridine Triphosphate 7, 8-8, 9-Dihydrolase (r0708), EC 3.5.4.16
   7,8-dihydroneopterin 3-triphosphate(4-) + H2O → 2,5-Diamino-6-(5-triphosphoryl-3,4-trihydroxy-2-oxopentyl)- amino-4-oxopyrimidine  (cytosol)
   Genes: UGE_RS06510

Genes: 1158515.3.635_22.peg, 1158515.3.636.peg, 1158515.3.634_21.peg, UGE_RS16925, 1158515.3.1359.peg, UGE_RS10955, 1158515.3.1384_12.peg, 1158515.3.1621_11_19.peg, 1158515.3.436_7.peg, UGE_RS06170, 1158515.3.435.peg, UGE_RS12090, UGE_RS11545, UGE_RS12460, 1158515.3.437.peg, UGE_RS05525, UGE_RS09155, UGE_RS06510